Glycerophospholipid metabolism in Toxoplasma gondii ME49
Subsystem of model_Tgondii (BioSystemsUM/merlinv4_paper), a genome-scale metabolic model of Toxoplasma gondii ME49. It holds 35 reactions and 41 genes.

reaction | equation | compartment | EC | gene rule | PMID
1-Acyl-sn-glycero-3-phosphocholine + H2O <=> sn-Glycero-3-phosphocholine + Fatty acid | H2O + 1-Acyl-sn-glycero-3-phosphocholine <-> Fatty acid + sn-Glycero-3-phosphocholine | inside | 3.1.1.5 | TGME49_231370 | -
2-Acyl-sn-glycero-3-phosphocholine + H2O <=> sn-Glycero-3-phosphocholine + Fatty acid | H2O + 2-Acyl-sn-glycero-3-phosphocholine <-> Fatty acid + sn-Glycero-3-phosphocholine | inside | 3.1.1.5 | TGME49_231370 | -
Phosphatidylserine + H2O <=> 2-Acyl-sn-glycero-3-phosphoserine + Fatty acid | H2O + Phosphatidylserine <-> Fatty acid + 2-Acyl-sn-glycero-3-phosphoserine | inside | 3.1.1.111, 3.1.1.32 | TGME49_313600 | -
1-Acyl-sn-glycero-3-phosphoethanolamine + H2O <=> Fatty acid + sn-Glycero-3-phosphoethanolamine | H2O + 1-Acyl-sn-glycero-3-phosphoethanolamine <-> Fatty acid + sn-Glycero-3-phosphoethanolamine | inside | 3.1.1.5 | TGME49_231370 | -
Phosphatidylethanolamine + H2O <=> 1-Acyl-sn-glycero-3-phosphoethanolamine + Fatty acid | Phosphatidylethanolamine + H2O <-> Fatty acid + 1-Acyl-sn-glycero-3-phosphoethanolamine | inside | 3.1.1.4 | TGME49_216680 or TGME49_261230 or TGME49_255510 or TGME49_309210 | -
2-Acyl-sn-glycero-3-phosphoethanolamine + H2O <=> Fatty acid + sn-Glycero-3-phosphoethanolamine | H2O + 2-Acyl-sn-glycero-3-phosphoethanolamine <-> Fatty acid + sn-Glycero-3-phosphoethanolamine | inside | 3.1.1.5 | TGME49_231370 | -
Phosphatidylethanolamine + H2O <=> 2-Acyl-sn-glycero-3-phosphoethanolamine + Fatty acid | Phosphatidylethanolamine + H2O <-> 2-Acyl-sn-glycero-3-phosphoethanolamine + Fatty acid | inside | 3.1.1.32 | TGME49_313600 | -
Phosphatidylcholine + H2O <=> 1-Acyl-sn-glycero-3-phosphocholine + Fatty acid | H2O + Phosphatidylcholine <-> Fatty acid + 1-Acyl-sn-glycero-3-phosphocholine | inside | 3.1.1.4 | TGME49_255510 or TGME49_261230 or TGME49_216680 or TGME49_309210 | -
Phosphatidylcholine + H2O <=> 2-Acyl-sn-glycero-3-phosphocholine + Fatty acid | H2O + Phosphatidylcholine <-> 2-Acyl-sn-glycero-3-phosphocholine + Fatty acid | inside | 3.1.1.32 | TGME49_313600 | -
Acyl-CoA + 1-Acyl-sn-glycero-3-phosphocholine <=> CoA + Phosphatidylcholine | 1-Acyl-sn-glycero-3-phosphocholine + Acyl-CoA <-> CoA + Phosphatidylcholine | inside | 2.3.1.23 | TGME49_223910 or TGME49_309210 | -
Phosphatidylcholine + Sterol <=> 1-Acyl-sn-glycero-3-phosphocholine + Steryl ester | Sterol + Phosphatidylcholine <-> Steryl ester + 1-Acyl-sn-glycero-3-phosphocholine | inside | 2.3.1.43 | TGME49_272420 | -
CDP-choline + 1,2-Diacyl-sn-glycerol <=> CMP + Phosphatidylcholine | CDP-choline + 1,2-Diacyl-sn-glycerol <-> CMP + Phosphatidylcholine | inside | 2.7.8.2 | TGME49_261760 | -
sn-Glycero-3-phosphoethanolamine + H2O <=> Ethanolamine + sn-Glycerol 3-phosphate | H2O + sn-Glycero-3-phosphoethanolamine <-> sn-Glycerol 3-phosphate + Ethanolamine | inside | 3.1.4.46, 3.1.4.2 | TGME49_216050 or TGME49_216140 | -
CDP-diacylglycerol + sn-Glycerol 3-phosphate <=> CMP + Phosphatidylglycerophosphate | sn-Glycerol 3-phosphate + CDP-diacylglycerol <-> CMP + Phosphatidylglycerophosphate | inside | 2.7.8.5 | TGME49_254540 or TGME49_246530 | -
sn-Glycerol 3-phosphate + FAD <=> Glycerone phosphate + FADH2 | sn-Glycerol 3-phosphate + FAD <-> Glycerone phosphate + FADH2 | inside | 1.1.5.3 | TGME49_263730 | -
Acyl-CoA + Glycerone phosphate <=> CoA + Acylglycerone phosphate | Glycerone phosphate + Acyl-CoA <-> Acylglycerone phosphate + CoA | inside | 2.3.1.42 | TGME49_256980 | -
sn-Glycerol 3-phosphate + NAD+ <=> Glycerone phosphate + NADH + H+ | sn-Glycerol 3-phosphate + NAD+ <-> H+ + Glycerone phosphate + NADH | inside | 1.1.1.8, 1.1.1.94 | TGME49_304870 or TGME49_210260 or TGME49_307570 | -
sn-Glycerol 3-phosphate + Acyl-CoA <=> 1-Acyl-sn-glycerol 3-phosphate + CoA | sn-Glycerol 3-phosphate + Acyl-CoA <-> 1-Acyl-sn-glycerol 3-phosphate + CoA | inside | 2.3.1.15 | TGME49_270910 or TGME49_203570 or TGME49_256980 | -
Phosphatidate + CoA <=> 1-Acyl-sn-glycerol 3-phosphate + Acyl-CoA | Phosphatidate + CoA <-> 1-Acyl-sn-glycerol 3-phosphate + Acyl-CoA | inside | 2.3.1.51 | TGME49_240860 or TGME49_297640 | -
Phosphatidylethanolamine + CoA <=> 1-Acyl-sn-glycero-3-phosphoethanolamine + Acyl-CoA | Phosphatidylethanolamine + CoA <-> Acyl-CoA + 1-Acyl-sn-glycero-3-phosphoethanolamine | inside | 2.3.1.23 | TGME49_223910 or TGME49_309210 | -
sn-Glycero-3-phosphocholine + H2O <=> Choline + sn-Glycerol 3-phosphate | H2O + sn-Glycero-3-phosphocholine <-> Choline + sn-Glycerol 3-phosphate | inside | 3.1.4.46, 3.1.4.2 | TGME49_216140 or TGME49_216050 | -
Phosphatidylethanolamine + L-Serine <=> Phosphatidylserine + Ethanolamine | Phosphatidylethanolamine + L-Serine <-> Ethanolamine + Phosphatidylserine | inside | 2.7.8.29 | TGME49_261480 | -
ATP + Ethanolamine <=> ADP + Ethanolamine phosphate | ATP + Ethanolamine <-> ADP + Ethanolamine phosphate | inside | 2.7.1.82 | TGME49_265000 or TGME49_320630 | -
S-Adenosyl-L-methionine + Ethanolamine phosphate <=> S-Adenosyl-L-homocysteine + N-Methylethanolamine phosphate | S-Adenosyl-L-methionine + Ethanolamine phosphate <-> S-Adenosyl-L-homocysteine + N-Methylethanolamine phosphate | inside | 2.1.1.103 | TGME49_293830 | -
S-Adenosyl-L-methionine + N-Methylethanolamine phosphate <=> S-Adenosyl-L-homocysteine + Phosphodimethylethanolamine | S-Adenosyl-L-methionine + N-Methylethanolamine phosphate <-> Phosphodimethylethanolamine + S-Adenosyl-L-homocysteine | inside | 2.1.1.103 | TGME49_293830 | -
S-Adenosyl-L-methionine + Phosphodimethylethanolamine <=> S-Adenosyl-L-homocysteine + Choline phosphate | S-Adenosyl-L-methionine + Phosphodimethylethanolamine <-> Choline phosphate + S-Adenosyl-L-homocysteine | inside | 2.1.1.103 | TGME49_293830 | -
S-Adenosyl-L-methionine + Phosphatidylethanolamine <=> S-Adenosyl-L-homocysteine + Phosphatidyl-N-methylethanolamine | Phosphatidylethanolamine + S-Adenosyl-L-methionine <-> Phosphatidyl-N-methylethanolamine + S-Adenosyl-L-homocysteine | inside | 2.1.1.17 | TGME49_247920 | -
CTP + Choline phosphate <=> Diphosphate + CDP-choline | Choline phosphate + CTP <-> Diphosphate + CDP-choline | inside | 2.7.7.15 | TGME49_216930 | -
CDP-diacylglycerol + L-Serine <=> CMP + Phosphatidylserine | L-Serine + CDP-diacylglycerol <-> CMP + Phosphatidylserine | inside | 2.7.8.8 | TGME49_273540 | -
Phosphatidylserine <=> Phosphatidylethanolamine + CO2 | Phosphatidylserine <-> Phosphatidylethanolamine + CO2 | inside | 4.1.1.65 | TGME49_225550 | -
CDP-ethanolamine + 1,2-Diacyl-sn-glycerol <=> CMP + Phosphatidylethanolamine | 1,2-Diacyl-sn-glycerol + CDP-ethanolamine <-> Phosphatidylethanolamine + CMP | inside | 2.7.8.1 | TGME49_261760 | -
CDP-diacylglycerol + myo-Inositol <=> CMP + 1-Phosphatidyl-D-myo-inositol | myo-Inositol + CDP-diacylglycerol <-> CMP + 1-Phosphatidyl-D-myo-inositol | inside | 2.7.8.11 | TGME49_207710 | -
Phosphatidate + H2O <=> 1,2-Diacyl-sn-glycerol + Orthophosphate | H2O + Phosphatidate <-> 1,2-Diacyl-sn-glycerol + Orthophosphate | inside | 3.1.3.81, 3.1.3.4 | TGME49_230690 or TGME49_247360 | -
ATP + 1,2-Diacyl-sn-glycerol <=> ADP + Phosphatidate | ATP + 1,2-Diacyl-sn-glycerol <-> ADP + Phosphatidate | inside | 2.7.1.107 | TGME49_266090 or TGME49_259830 or TGME49_202460 or TGME49_239250 | -
CTP + Phosphatidate <=> Diphosphate + CDP-diacylglycerol | Phosphatidate + CTP <-> Diphosphate + CDP-diacylglycerol | inside | 2.7.7.41 | TGME49_314680 or TGME49_281980 or TGME49_314690 or TGME49_263785 | -

Genes: TGME49_231370, TGME49_207710, TGME49_216050, TGME49_216140, TGME49_254540, TGME49_246530, TGME49_293830, TGME49_313600, TGME49_230690, TGME49_247360, TGME49_263730, TGME49_273540, TGME49_223910, TGME49_309210, TGME49_314680, TGME49_281980, TGME49_314690, TGME49_263785, TGME49_261480, TGME49_216680, TGME49_261230, TGME49_255510, TGME49_265000, TGME49_320630, TGME49_256980, TGME49_270910, TGME49_203570, TGME49_272420, TGME49_261760, TGME49_304870, TGME49_210260, TGME49_307570, TGME49_216930, TGME49_225550, TGME49_266090, TGME49_259830, TGME49_202460, TGME49_239250, TGME49_240860, TGME49_297640, TGME49_247920